One subsystem of Tepidimicrobiaceae_MAG_04_testmultiplegenomes (TheMEMOLab/SalmonMicrobialGenomeAtlas_SMGA), a genome-scale metabolic model of an organism or community that the file does not name: 29 reactions.

reaction | equation | compartment | EC | gene rule | PMID
3-Deoxy-D-manno-octulosonate synthase | D-Arabinose + Pyruvate -> 3-Deoxy-D-manno-2-octulosonate | cytosol | - | - | -
3-deoxy-manno-octulosonate cytidylyltransferase | CTP + 3-Deoxy-D-manno-2-octulosonate -> CMP-3-deoxy-D-manno-octulosonate + Diphosphate | cytosol | 2.7.7.38 | - | -
3-deoxy-D-manno-octulosonic acid transferase | CMP-3-deoxy-D-manno-octulosonate + KDO-lipid IV(A) <-> CMP + proton + KDO(2)-lipid IV(A) | cytosol | - | - | -
Endotoxin Synthesis (lauroyl transferase) | Dodecanoyl-ACP (n-C12:0ACP) + KDO(2)-lipid IV(A) -> acyl carrier protein + KDO(2)-lipid IV(A) with laurate | cytosol | 2.3.1.241 | - | -
Endotoxin Synthesis (myristoyl transferase) | KDO(2)-lipid IV(A) with laurate + Myristoyl-ACP (n-C14:0ACP) -> acyl carrier protein + KDO(2)-lipid (A) | cytosol | 2.3.1.243 | - | -
heptosyltransferase I (LPS core synthesis) | ADP-L-glycero-D-manno-heptose + KDO(2)-lipid (A) -> ADP + proton + heptosyl-kdo2-lipidA | cytosol | 2.4 | - | -
heptosyltransferase II (LPS core synthesis) | ADP-L-glycero-D-manno-heptose + heptosyl-kdo2-lipidA -> ADP + proton + heptosyl-heptosyl-kdo2-lipidA | cytosol | 2 | - | -
LPS heptose kinase I (LPS core synthesis) | ATP + heptosyl-heptosyl-kdo2-lipidA -> ADP + proton + phospho-heptosyl-heptosyl-kdo2-lipidA | cytosol | - | - | -
heptosyltransferase III (LPS core synthesis) | ADP-L-glycero-D-manno-heptose + phospho-heptosyl-heptosyl-kdo2-lipidA -> ADP + proton + heptosyl-phospho-heptosyl-heptosyl-kdo2-lipidA | cytosol | - | - | -
LPS heptose kinase II (LPS core synthesis) | ATP + heptosyl-phospho-heptosyl-heptosyl-kdo2-lipidA -> ADP + proton + phospho-heptosyl-phospho-heptosyl-heptosyl-kdo2-lipidA | cytosol | - | - | -
3-deoxy-D-manno-octulosonic acid transferase III (LPS core biosynthesis) | CMP-3-deoxy-D-manno-octulosonate + phospho-heptosyl-phospho-heptosyl-heptosyl-kdo2-lipidA -> CMP + proton + kdo-phospho-heptosyl-phospho-heptosyl-heptosyl-kdo2-lipidA | cytosol | - | - | -
rhamnosyltransferase I (LPS core biosynthesis) | dTDP-L-rhamnose + kdo-phospho-heptosyl-phospho-heptosyl-heptosyl-kdo2-lipidA -> dTDP + proton + inner core oligosaccharide lipid A (E coli) | cytosol | - | - | -
glucosyltransferase I (LPS core synthesis) | inner core oligosaccharide lipid A (E coli) + UDPglucose -> glucosyl-inner core oligosaccharide lipid A + proton + UDP | cytosol | - | - | -
galactosyltransferase I (LPS core synthesis) | glucosyl-inner core oligosaccharide lipid A + UDPglucose -> galactosyl-glucosyl-inner core oligosaccharide lipid A + proton + UDP | cytosol | - | - | -
glucosyltransferase II (LPS core synthesis) | galactosyl-glucosyl-inner core oligosaccharide lipid A + UDPglucose -> glucosyl-galactosyl-glucosyl-inner core oligosaccharide lipid A + proton + UDP | cytosol | - | - | -
glucosyltransferase III (LPS core synthesis) | glucosyl-galactosyl-glucosyl-inner core oligosaccharide lipid A + UDPglucose -> glucosyl-glucosyl-galactosyl-glucosyl-inner core oligosaccharide lipid A + proton + UDP | cytosol | - | - | -
heptosyltransferase IV (LPS core synthesis) | ADP-L-glycero-D-manno-heptose + glucosyl-glucosyl-galactosyl-glucosyl-inner core oligosaccharide lipid A -> ADP + core oligosaccharide lipid A + proton | cytosol | 2.4.1.56 | - | -
3-deoxy-D-manno-octulosonic acid transferase | CMP-3-deoxy-D-manno-octulosonate + 2,3,23-Tetrakis(beta-hydroxymyristoyl)-D-glucosaminyl-1,6-beta-D-glucosamine 1,4-bisphosphate -> CMP + proton + KDO-lipid IV(A) | cytosol | 2.4.99.12 | - | -
sedoheptulose 7-phosphate isomerase (reversible) | Sedoheptulose 7-phosphate <-> D-Glycero-D-manno-heptose 7-phosphate | cytosol | - | - | -
D-glycero-D-manno-heptose 7-phosphate kinase | ATP + D-Glycero-D-manno-heptose 7-phosphate -> ADP + D-Glycero-D-manno-heptose 1,7-bisphosphate + proton | cytosol | - | - | -
D-glycero-D-manno-heptose 1,7-bisphosphate phosphatase | D-Glycero-D-manno-heptose 1,7-bisphosphate + Water -> D-Glycero-D-manno-heptose 1-phosphate + hydrogenphosphate | cytosol | - | - | -
D-glycero-D-manno-hepose 1-phosphate adenyltransferase | ATP + D-Glycero-D-manno-heptose 1-phosphate + proton -> ADP-D-glycero-D-manno-heptose + Diphosphate | cytosol | 2.7.7.70 | - | -
ADP-D-glycero-D-manno-heptose epimerase | ADP-D-glycero-D-manno-heptose -> ADP-L-glycero-D-manno-heptose | cytosol | 5.1.3.20 | - | -
dTDP-4-dehydrorhamnose reductase, reversible | dTDP-4-dehydro-6-deoxy-L-mannose(2-) + proton + Nicotinamide adenine dinucleotide phosphate - reduced <-> dTDP-L-rhamnose + Nicotinamide adenine dinucleotide phosphate | cytosol | - | - | -
UDP-3-O-acetylglucosamine deacetylase | Water + UDP-3-O-(3-hydroxytetradecanoyl)-N-acetylglucosamine -> Acetate + UDP-3-O-(3-hydroxytetradecanoyl)-D-glucosamine | cytosol | 3.5.1.108 | - | -
UDP-3-O-(3-hydroxymyristoyl)glucosamine acyltransferase | (R)-3-Hydroxytetradecanoyl-[acyl-carrier protein] + UDP-3-O-(3-hydroxytetradecanoyl)-D-glucosamine -> acyl carrier protein + proton + UDP-2,3-bis(3-hydroxytetradecanoyl)glucosamine | cytosol | 2.3.1.191 | - | -
Lipid A disaccaride synthase | 2,3-Bis(3-hydroxytetradecanoyl)-beta-D-glucosaminyl 1-phosphate + UDP-2,3-bis(3-hydroxytetradecanoyl)glucosamine -> proton + Lipid A Disaccharide + UDP | cytosol | 2.4.1.182 | - | -
Tetraacyldisaccharide 4kinase | ATP + Lipid A Disaccharide -> ADP + proton + 2,3,23-Tetrakis(beta-hydroxymyristoyl)-D-glucosaminyl-1,6-beta-D-glucosamine 1,4-bisphosphate | cytosol | 2.7.1.130 | - | -
UDP-sugar hydrolase | Water + UDP-2,3-bis(3-hydroxytetradecanoyl)glucosamine -> 2 proton + 2,3-Bis(3-hydroxytetradecanoyl)-beta-D-glucosaminyl 1-phosphate + UMP | cytosol | 3.6.1.54 | - | -

Subsystem: Lipopolysaccharide biosynthesis